Transport, Inner Membrane in Klebsiella pneumoniae subsp. pneumoniae MGH 78578 (part 1 of 2)
Subsystem of Published model iYL1228, a genome-scale metabolic model of Klebsiella pneumoniae subsp. pneumoniae MGH 78578. It holds 269 reactions and 205 genes.
The model file names no subsystems; reactions are grouped by the subsystem or pathway that their identifiers have in BiGG, VMH, KEGG or MetaCyc, so a group may be only a fragment of its pathway.

reaction | equation | compartment | EC | gene rule | PMID
1,2 diacylglycerol transport via flipping (periplasm to cytoplasm, n-C12:0) | 1,2-Diacyl-sn-glycerol (didodecanoyl, n-C12:0) [periplasm] → 1,2-Diacyl-sn-glycerol (didodecanoyl, n-C12:0) [cytoplasm] | several | - | - | -
1,2 diacylglycerol transport via flipping (periplasm to cytoplasm, n-C14:0) | 1,2-Diacyl-sn-glycerol (ditetradecanoyl, n-C14:0) [periplasm] → 1,2-Diacyl-sn-glycerol (ditetradecanoyl, n-C14:0) [cytoplasm] | several | - | - | -
1,2 diacylglycerol transport via flipping (periplasm to cytoplasm, n-C14:1) | 1,2-Diacyl-sn-glycerol (ditetradec-7-enoyl, n-C14:1) [periplasm] → 1,2-Diacyl-sn-glycerol (ditetradec-7-enoyl, n-C14:1) [cytoplasm] | several | - | - | -
1,2 diacylglycerol transport via flipping (periplasm to cytoplasm, n-C16:0) | 1,2-Diacyl-sn-glycerol (dihexadecanoyl, n-C16:0) [periplasm] → 1,2-Diacyl-sn-glycerol (dihexadecanoyl, n-C16:0) [cytoplasm] | several | - | - | -
1,2 diacylglycerol transport via flipping (periplasm to cytoplasm, n-C16:1) | 1,2-Diacyl-sn-glycerol (dihexadec-9-enoyl, n-C16:1) [periplasm] → 1,2-Diacyl-sn-glycerol (dihexadec-9-enoyl, n-C16:1) [cytoplasm] | several | - | - | -
1,2 diacylglycerol transport via flipping (periplasm to cytoplasm, n-C18:0) | 1,2-Diacyl-sn-glycerol (dioctadecanoyl, n-C18:0) [periplasm] → 1,2-Diacyl-sn-glycerol (dioctadecanoyl, n-C18:0) [cytoplasm] | several | - | - | -
1,2 diacylglycerol transport via flipping (periplasm to cytoplasm, n-C18:1) | 1,2-Diacyl-sn-glycerol (dioctadec-11-enoyl, n-C18:1) [periplasm] → 1,2-Diacyl-sn-glycerol (dioctadec-11-enoyl, n-C18:1) [cytoplasm] | several | - | - | -
1,3-propanediol transporter (facilitated diffusion, periplasm) | 1,3-Propanediol [periplasm] ⇌ 1,3-Propanediol [cytoplasm] | several | - | - | -
1,4-alpha-D-glucan transport via ABC system (periplasm) | 1,4-alpha-D-glucan [periplasm] + ATP [cytoplasm] + H2O [cytoplasm] → 1,4-alpha-D-glucan [cytoplasm] + ADP [cytoplasm] + H+ [cytoplasm] + Phosphate [cytoplasm] | several | - | KPN_04423 and KPN_04421 and KPN_04424 and KPN_04422 | -
2,3-diaminopropionate transport in via proton symport | 2,3-diaminopropionate [periplasm] + H+ [periplasm] → 2,3-diaminopropionate [cytoplasm] + H+ [cytoplasm] | several | - | - | -
2-Acyl-sn-glycero-3-phosphatidate (n-C12:0) transporter via facilitated diffusion (periplasm) | 2-dodecanoyl-sn-glycerol 3-phosphate [periplasm] → 2-dodecanoyl-sn-glycerol 3-phosphate [cytoplasm] | several | - | KPN_03244 | -
2-Acyl-sn-glycero-3-phosphatidate (n-C14:0) transporter via facilitated diffusion (periplasm) | 2-tetradecanoyl-sn-glycerol 3-phosphate [periplasm] → 2-tetradecanoyl-sn-glycerol 3-phosphate [cytoplasm] | several | - | KPN_03244 | -
2-Acyl-sn-glycero-3-phosphatidate (n-C14:1) transporter via facilitated diffusion (periplasm) | 2-tetradec-7-enoyl-sn-glycerol 3-phosphate [periplasm] → 2-tetradec-7-enoyl-sn-glycerol 3-phosphate [cytoplasm] | several | - | KPN_03244 | -
2-Acyl-sn-glycero-3-phosphatidate (n-C16:0) transporter via facilitated diffusion (periplasm) | 2-hexadecanoyl-sn-glycerol 3-phosphate [periplasm] → 2-hexadecanoyl-sn-glycerol 3-phosphate [cytoplasm] | several | - | KPN_03244 | -
2-Acyl-sn-glycero-3-phosphatidate (n-C16:1) transporter via facilitated diffusion (periplasm) | 2-hexadec-9-enoyl-sn-glycerol 3-phosphate [periplasm] → 2-hexadec-9-enoyl-sn-glycerol 3-phosphate [cytoplasm] | several | - | KPN_03244 | -
2-Acyl-sn-glycero-3-phosphatidate (n-C18:0) transporter via facilitated diffusion (periplasm) | 2-octadecanoyl-sn-glycerol 3-phosphate [periplasm] → 2-octadecanoyl-sn-glycerol 3-phosphate [cytoplasm] | several | - | KPN_03244 | -
2-Acyl-sn-glycero-3-phosphatidate (n-C18:1) transporter via facilitated diffusion (periplasm) | 2-octadec-11-enoyl-sn-glycerol 3-phosphate [periplasm] → 2-octadec-11-enoyl-sn-glycerol 3-phosphate [cytoplasm] | several | - | KPN_03244 | -
2-Acyl-sn-glycero-3-phosphoethanolamine (n-C12:0) transporter via facilitated diffusion (periplasm) | 2-Acyl-sn-glycero-3-phosphoethanolamine (n-C12:0) [periplasm] → 2-Acyl-sn-glycero-3-phosphoethanolamine (n-C12:0) [cytoplasm] | several | - | KPN_03244 | -
2-Acyl-sn-glycero-3-phosphoethanolamine (n-C14:0) transporter via facilitated diffusion (periplasm) | 2-Acyl-sn-glycero-3-phosphoethanolamine (n-C14:0) [periplasm] → 2-Acyl-sn-glycero-3-phosphoethanolamine (n-C14:0) [cytoplasm] | several | - | KPN_03244 | -
2-Acyl-sn-glycero-3-phosphoethanolamine (n-C14:1) transporter via facilitated diffusion (periplasm) | 2-Acyl-sn-glycero-3-phosphoethanolamine (n-C14:1) [periplasm] → 2-Acyl-sn-glycero-3-phosphoethanolamine (n-C14:1) [cytoplasm] | several | - | KPN_03244 | -
2-Acyl-sn-glycero-3-phosphoethanolamine (n-C16:0) transporter via facilitated diffusion (periplasm) | 2-Acyl-sn-glycero-3-phosphoethanolamine (n-C16:0) [periplasm] → 2-Acyl-sn-glycero-3-phosphoethanolamine (n-C16:0) [cytoplasm] | several | - | KPN_03244 | -
2-Acyl-sn-glycero-3-phosphoethanolamine (n-C16:1) transporter via facilitated diffusion (periplasm) | 2-Acyl-sn-glycero-3-phosphoethanolamine (n-C16:1) [periplasm] → 2-Acyl-sn-glycero-3-phosphoethanolamine (n-C16:1) [cytoplasm] | several | - | KPN_03244 | -
2-Acyl-sn-glycero-3-phosphoethanolamine (n-C18:0) transporter via facilitated diffusion (periplasm) | 2-Acyl-sn-glycero-3-phosphoethanolamine (n-C18:0) [periplasm] → 2-Acyl-sn-glycero-3-phosphoethanolamine (n-C18:0) [cytoplasm] | several | - | KPN_03244 | -
2-Acyl-sn-glycero-3-phosphoethanolamine (n-C18:1) transporter via facilitated diffusion (periplasm) | 2-Acyl-sn-glycero-3-phosphoethanolamine (n-C18:1) [periplasm] → 2-Acyl-sn-glycero-3-phosphoethanolamine (n-C18:1) [cytoplasm] | several | - | KPN_03244 | -
2-Acyl-sn-glycero-3-phosphoglycerol (n-C12:0) transporter via facilitated diffusion (periplasm) | 2-Acyl-sn-glycero-3-phosphoglycerol (n-C12:0) [periplasm] → 2-Acyl-sn-glycero-3-phosphoglycerol (n-C12:0) [cytoplasm] | several | - | KPN_03244 | -
2-Acyl-sn-glycero-3-phosphoglycerol (n-C14:0) transporter via facilitated diffusion (periplasm) | 2-Acyl-sn-glycero-3-phosphoglycerol (n-C14:0) [periplasm] → 2-Acyl-sn-glycero-3-phosphoglycerol (n-C14:0) [cytoplasm] | several | - | KPN_03244 | -
2-Acyl-sn-glycero-3-phosphoglycerol (n-C14:1) transporter via facilitated diffusion (periplasm) | 2-Acyl-sn-glycero-3-phosphoglycerol (n-C14:1) [periplasm] → 2-Acyl-sn-glycero-3-phosphoglycerol (n-C14:1) [cytoplasm] | several | - | KPN_03244 | -
2-Acyl-sn-glycero-3-phosphoglycerol (n-C16:0) transporter via facilitated diffusion (periplasm) | 2-Acyl-sn-glycero-3-phosphoglycerol (n-C16:0) [periplasm] → 2-Acyl-sn-glycero-3-phosphoglycerol (n-C16:0) [cytoplasm] | several | - | KPN_03244 | -
2-Acyl-sn-glycero-3-phosphoglycerol (n-C16:1) transporter via facilitated diffusion (periplasm) | 2-Acyl-sn-glycero-3-phosphoglycerol (n-C16:1) [periplasm] → 2-Acyl-sn-glycero-3-phosphoglycerol (n-C16:1) [cytoplasm] | several | - | KPN_03244 | -
2-Acyl-sn-glycero-3-phosphoglycerol (n-C18:0) transporter via facilitated diffusion (periplasm) | 2-Acyl-sn-glycero-3-phosphoglycerol (n-C18:0) [periplasm] → 2-Acyl-sn-glycero-3-phosphoglycerol (n-C18:0) [cytoplasm] | several | - | KPN_03244 | -
2-Acyl-sn-glycero-3-phosphoglycerol (n-C18:1) transporter via facilitated diffusion (periplasm) | 2-Acyl-sn-glycero-3-phosphoglycerol (n-C18:1) [periplasm] → 2-Acyl-sn-glycero-3-phosphoglycerol (n-C18:1) [cytoplasm] | several | - | KPN_03244 | -
4-aminobutyrate transport in via proton symport (periplasm) | 4-Aminobutanoate [periplasm] + H+ [periplasm] → 4-Aminobutanoate [cytoplasm] + H+ [cytoplasm] | several | - | KPN_00254 | -
acetaldehyde reversible transport (periplasm) | Acetaldehyde [periplasm] ⇌ Acetaldehyde [cytoplasm] | several | - | KPN_SPONT | -
N-Acetyl-D-glucosamine transport via PEP:Pyr PTS  (periplasm) | N-Acetyl-D-glucosamine [periplasm] + Phosphoenolpyruvate [cytoplasm] → N-Acetyl-D-glucosamine 6-phosphate [cytoplasm] + Pyruvate [cytoplasm] | several | - | (KPN_02764 and KPN_01099 and KPN_02763 and KPN_02762) or (KPN_00700 and KPN_02763 and KPN_02762) | -
pyruvate reversible transport via proton symport (periplasm) | H+ [periplasm] + Pyruvate [periplasm] ⇌ H+ [cytoplasm] + Pyruvate [cytoplasm] | several | - | - | -
N-acetyl-D-mannosamine transport via PTS  (periplasm) | N-Acetyl-D-mannosamine [periplasm] + Phosphoenolpyruvate [cytoplasm] → N-Acetyl-D-mannosamine 6-phosphate [cytoplasm] + Pyruvate [cytoplasm] | several | - | KPN_02335 and KPN_02763 and KPN_02334 and KPN_02333 and KPN_02762 | -
N-acetylmuramate transport via PEP:Pyr PTS (periplasm) | N-Acetylmuramate [periplasm] + Phosphoenolpyruvate [cytoplasm] → N-acetylmuramate 6-phosphate [cytoplasm] + Pyruvate [cytoplasm] | several | - | KPN_02764 and KPN_02763 and KPN_04044 and KPN_02762 | -
O-Acetyl-L-serine export via facilitated transport | O-Acetyl-L-serine [cytoplasm] → O-Acetyl-L-serine [periplasm] | several | - | KPN_01622 or KPN_00233 | -
acetate reversible transport via proton symport (periplasm) | Acetate [periplasm] + H+ [periplasm] ⇌ Acetate [cytoplasm] + H+ [cytoplasm] | several | - | - | -
Na+/Acetate symport (periplasm) | Acetate [periplasm] + Sodium [periplasm] → Acetate [cytoplasm] + Sodium [cytoplasm] | several | - | KPN_04476 | -
adenine transport via proton symport (reversible) (periplasm) | Adenine [periplasm] + H+ [periplasm] ⇌ Adenine [cytoplasm] + H+ [cytoplasm] | several | - | KPN_04013 | -
adenosine transport in via proton symport (periplasm) | Adenosine [periplasm] + H+ [periplasm] → Adenosine [cytoplasm] + H+ [cytoplasm] | several | - | KPN_03396 or KPN_02744 | -
Adenosylcobalamin transport via ABC system (periplasm) | Adenosylcobalamin [periplasm] + ATP [cytoplasm] + H2O [cytoplasm] → Adenosylcobalamin [cytoplasm] + ADP [cytoplasm] + H+ [cytoplasm] + Phosphate [cytoplasm] | several | - | KPN_00173 and KPN_02169 and KPN_02166 | -
2-oxoglutarate reversible transport via symport (periplasm) | 2-Oxoglutarate [periplasm] + H+ [periplasm] ⇌ 2-Oxoglutarate [cytoplasm] + H+ [cytoplasm] | several | - | KPN_02910 | -
D-alanyl-D-alanine (DalaDala) transport via ABC system (periplasm) | D-Alanyl-D-alanine [periplasm] + ATP [cytoplasm] + H2O [cytoplasm] → ADP [cytoplasm] + D-Alanyl-D-alanine [cytoplasm] + H+ [cytoplasm] + Phosphate [cytoplasm] | several | - | KPN_03896 and KPN_03895 and KPN_03899 and KPN_03898 and KPN_03897 | -
L-alanine transport via ABC system (periplasm) | L-Alanine [periplasm] + ATP [cytoplasm] + H2O [cytoplasm] → ADP [cytoplasm] + L-Alanine [cytoplasm] + H+ [cytoplasm] + Phosphate [cytoplasm] | several | - | KPN_03819 and KPN_03816 and KPN_03817 and KPN_03822 and KPN_03818 | -
L-alanine transport in via proton symport (periplasm) | L-Alanine [periplasm] + H+ [periplasm] → L-Alanine [cytoplasm] + H+ [cytoplasm] | several | - | KPN_04601 | -
L-alanine transport in via sodium symport (periplasm) | L-Alanine [periplasm] + Sodium [periplasm] → L-Alanine [cytoplasm] + Sodium [cytoplasm] | several | - | KPN_00007 | -
aerobactin transport via ABC system (periplasm) | Aerobactin [periplasm] + ATP [cytoplasm] + H2O [cytoplasm] → ADP [cytoplasm] + Aerobactin [cytoplasm] + H+ [cytoplasm] + Phosphate [cytoplasm] | several | - | KPN_00166 and KPN_00167 and KPN_00168 | -
L-ascorbate transport via PEP:Pyr PTS (periplasm) | L-Ascorbate [periplasm] + Phosphoenolpyruvate [cytoplasm] → L-ascorbate-6-phosphate [cytoplasm] + Pyruvate [cytoplasm] | several | - | KPN_04588 and KPN_04586 and KPN_04587 and KPN_02763 and KPN_02762 | -
L-asparagine reversible transport via proton symport (periplasm) | L-Asparagine [periplasm] + H+ [periplasm] ⇌ L-Asparagine [cytoplasm] + H+ [cytoplasm] | several | - | KPN_01906 | -
arsenite efflux via ATP hydrolysis (periplasm) | arsenite [cytoplasm] + ATP [cytoplasm] + H2O [cytoplasm] → ADP [cytoplasm] + arsenite [periplasm] + H+ [cytoplasm] + Phosphate [cytoplasm] | several | 3.6.3.16 | KPN_03304 | -
L-aspartate transport via ABC system (periplasm) | L-Aspartate [periplasm] + ATP [cytoplasm] + H2O [cytoplasm] → ADP [cytoplasm] + L-Aspartate [cytoplasm] + H+ [cytoplasm] + Phosphate [cytoplasm] | several | 3.6.3.21 | KPN_00678 and KPN_00680 and KPN_00679 and KPN_00681 | -
Aspartate transport via proton symport (2 H) (periplasm) | L-Aspartate [periplasm] + 2 H+ [periplasm] → L-Aspartate [cytoplasm] + 2 H+ [cytoplasm] | several | - | KPN_03878 | -
L-asparate transport via proton symport (3 H) (periplasm) | L-Aspartate [periplasm] + 3 H+ [periplasm] → L-Aspartate [cytoplasm] + 3 H+ [cytoplasm] | several | - | KPN_04528 or KPN_04367 | -
L-aspartate transport in via proton symport (periplasm) | L-Aspartate [periplasm] + H+ [periplasm] → L-Aspartate [cytoplasm] + H+ [cytoplasm] | several | - | KPN_04480 | -
beta-alanine transport in via proton symport (periplasm) | beta-Alanine [periplasm] + H+ [periplasm] → beta-Alanine [cytoplasm] + H+ [cytoplasm] | several | - | KPN_04601 | -
butanesulfonate transport via ABC system (periplasm) | ATP [cytoplasm] + butanesulfonate [periplasm] + H2O [cytoplasm] → ADP [cytoplasm] + butanesulfonate [cytoplasm] + H+ [cytoplasm] + Phosphate [cytoplasm] | several | - | (KPN_00972 and KPN_00970 and KPN_00969) or (KPN_00311 and KPN_00312 and KPN_00313) | -
Cobinamide transport via ABC system (uptake, periplasm) | ATP [cytoplasm] + Cobinamide [periplasm] + H2O [cytoplasm] → ADP [cytoplasm] + Cobinamide [cytoplasm] + H+ [cytoplasm] + Phosphate [cytoplasm] | several | 3.6.3.33 | KPN_00173 and KPN_02169 and KPN_02166 | -
Cob(1)alamin transport via ABC system (periplasm) | ATP [cytoplasm] + Cob(I)alamin [periplasm] + H2O [cytoplasm] → ADP [cytoplasm] + Cob(I)alamin [cytoplasm] + H+ [cytoplasm] + Phosphate [cytoplasm] | several | 3.6.3.33 | KPN_00173 and KPN_02169 and KPN_02166 | -
L-Cysteinylglycine (Cys-Gly) transport via ABC system (periplasm) | ATP [cytoplasm] + Cys-Gly [periplasm] + H2O [cytoplasm] → ADP [cytoplasm] + Cys-Gly [cytoplasm] + H+ [cytoplasm] + Phosphate [cytoplasm] | several | - | KPN_03896 and KPN_03895 and KPN_03899 and KPN_03898 and KPN_03897 | -
choline transport via ABC system (periplasm) | ATP [cytoplasm] + Choline [periplasm] + H2O [cytoplasm] → ADP [cytoplasm] + Choline [cytoplasm] + H+ [cytoplasm] + Phosphate [cytoplasm] | several | - | KPN_02565 and KPN_02566 and KPN_02564 and KPN_02567 | -
choline transport via proton symport (periplasm) | Choline [periplasm] + H+ [periplasm] → Choline [cytoplasm] + H+ [cytoplasm] | several | - | KPN_01014 or KPN_00587 | -
CO2 transporter via diffusion (periplasm) | CO2 [periplasm] ⇌ CO2 [cytoplasm] | several | - | KPN_SPONT | -
coprogen transport via ABC system (periplasm) | ATP [cytoplasm] + coprogen [periplasm] + H2O [cytoplasm] → ADP [cytoplasm] + coprogen [cytoplasm] + H+ [cytoplasm] + Phosphate [cytoplasm] | several | - | KPN_00166 and KPN_00167 and KPN_00168 | -
D-carnitine transport via ABC system (periplasm) | ATP [cytoplasm] + D-Carnitine [periplasm] + H2O [cytoplasm] → ADP [cytoplasm] + D-Carnitine [cytoplasm] + H+ [cytoplasm] + Phosphate [cytoplasm] | several | - | KPN_03009 and KPN_03008 and KPN_03010 | -
D-carnitine outward transport (H+ antiport) | D-Carnitine [periplasm] + H+ [periplasm] ⇌ D-Carnitine [cytoplasm] + H+ [cytoplasm] | several | - | KPN_04503 | -
L-carnitine transport via ABC system (periplasm) | ATP [cytoplasm] + L-Carnitine [periplasm] + H2O [cytoplasm] → ADP [cytoplasm] + L-Carnitine [cytoplasm] + H+ [cytoplasm] + Phosphate [cytoplasm] | several | - | KPN_03008 and KPN_03009 and KPN_03010 | -
L-carnitine outward transport (H+ antiport) | L-Carnitine [periplasm] + H+ [periplasm] ⇌ L-Carnitine [cytoplasm] + H+ [cytoplasm] | several | - | KPN_04503 | -
cytosine transport in via proton symport (periplasm) | Cytosine [periplasm] + H+ [periplasm] → Cytosine [cytoplasm] + H+ [cytoplasm] | several | - | KPN_00633 | -
crotonobetaine transport via ABC system (periplasm) | ATP [cytoplasm] + crotonobetaine [periplasm] + H2O [cytoplasm] → ADP [cytoplasm] + crotonobetaine [cytoplasm] + H+ [cytoplasm] + Phosphate [cytoplasm] | several | - | KPN_03008 and KPN_03009 and KPN_03010 | -
cronobetaine outward transport (H+ antiport) | crotonobetaine [periplasm] + H+ [periplasm] ⇌ crotonobetaine [cytoplasm] + H+ [cytoplasm] | several | - | KPN_04503 | -
Cyanate transport via proton symport (periplasm) | Cyanate [periplasm] + H+ [periplasm] → Cyanate [cytoplasm] + H+ [cytoplasm] | several | - | KPN_02734 | -
D-cysteine uptake via ABC system (periplasm) | ATP [cytoplasm] + D-Cysteine [periplasm] + H2O [cytoplasm] → ADP [cytoplasm] + D-Cysteine [cytoplasm] + H+ [cytoplasm] + Phosphate [cytoplasm] | several | - | - | -
cytidine transport in via proton symport (periplasm) | Cytidine [periplasm] + H+ [periplasm] → Cytidine [cytoplasm] + H+ [cytoplasm] | several | - | KPN_03396 or KPN_02744 | -
D-lactate transport via proton symport (periplasm) | H+ [periplasm] + D-Lactate [periplasm] ⇌ H+ [cytoplasm] + D-Lactate [cytoplasm] | several | - | KPN_03947 | -
deoxyadenosine transport in via proton symport (periplasm) | Deoxyadenosine [periplasm] + H+ [periplasm] → Deoxyadenosine [cytoplasm] + H+ [cytoplasm] | several | - | KPN_02744 or KPN_03396 | -
D-alanine transport in via proton symport (periplasm) | D-Alanine [periplasm] + H+ [periplasm] → D-Alanine [cytoplasm] + H+ [cytoplasm] | several | - | KPN_04601 | -
deoxycytidine transport in via proton symport (periplasm) | Deoxycytidine [periplasm] + H+ [periplasm] → Deoxycytidine [cytoplasm] + H+ [cytoplasm] | several | - | KPN_03396 or KPN_02744 | -
2-dehydro-3-deoxy-D-gluconate transport via proton symport, reversible (periplasm) | 2-Dehydro-3-deoxy-D-gluconate [periplasm] + H+ [periplasm] ⇌ 2-Dehydro-3-deoxy-D-gluconate [cytoplasm] + H+ [cytoplasm] | several | - | KPN_01123 | -
deoxyguanosine transport in via proton symport (periplasm) | Deoxyguanosine [periplasm] + H+ [periplasm] → Deoxyguanosine [cytoplasm] + H+ [cytoplasm] | several | - | KPN_03396 | -
Dihydroxyacetone transport via facilitated diffusion (periplasm) | Dihydroxyacetone [periplasm] ⇌ Dihydroxyacetone [cytoplasm] | several | - | - | -
deoxyinosine transport in via proton symport (periplasm) | Deoxyinosine [periplasm] + H+ [periplasm] → Deoxyinosine [cytoplasm] + H+ [cytoplasm] | several | - | KPN_03396 | -
D-serine transport in via proton symport (periplasm) | H+ [periplasm] + D-Serine [periplasm] → H+ [cytoplasm] + D-Serine [cytoplasm] | several | - | KPN_04601 | -
deoxyuridine transport in via proton symport (periplasm) | Deoxyuridine [periplasm] + H+ [periplasm] → Deoxyuridine [cytoplasm] + H+ [cytoplasm] | several | - | KPN_02744 or KPN_03396 | -
ethanesulfonate transport via ABC system (periplasm) | ATP [cytoplasm] + ethanesulfonate [periplasm] + H2O [cytoplasm] → ADP [cytoplasm] + ethanesulfonate [cytoplasm] + H+ [cytoplasm] + Phosphate [cytoplasm] | several | - | KPN_00972 and KPN_00970 and KPN_00969 | -
ethanol reversible transport via proton symport (periplasm) | Ethanol [periplasm] + H+ [periplasm] ⇌ Ethanol [cytoplasm] + H+ [cytoplasm] | several | - | - | -
Fructose-6-phosphate transport via phosphate antiport (periplasm) | D-Fructose 6-phosphate [periplasm] + 2 Phosphate [cytoplasm] → D-Fructose 6-phosphate [cytoplasm] + 2 Phosphate [periplasm] | several | - | KPN_04069 | -
enterochelin transport (secretion) | Enterochelin [cytoplasm] + H+ [periplasm] → Enterochelin [periplasm] + H+ [cytoplasm] | several | - | KPN_00609 | -
Fructose transport via PEP:Pyr PTS (f6p generating) (periplasm) | D-Fructose [periplasm] + Phosphoenolpyruvate [cytoplasm] → D-Fructose 6-phosphate [cytoplasm] + Pyruvate [cytoplasm] | several | - | KPN_02335 and KPN_02763 and KPN_02334 and KPN_02333 and KPN_02762 | -
D-fructose transport via PEP:Pyr PTS (periplasm) | D-Fructose [periplasm] + Phosphoenolpyruvate [cytoplasm] → D-Fructose 1-phosphate [cytoplasm] + Pyruvate [cytoplasm] | several | - | KPN_02598 and KPN_02600 and KPN_02763 and KPN_02762 | -
L-fucose transport via proton symport (periplasm) | L-Fucose [periplasm] + H+ [periplasm] ⇌ L-Fucose [cytoplasm] + H+ [cytoplasm] | several | - | KPN_03152 | -
Fumarate transport via proton symport (2 H) (periplasm) | Fumarate [periplasm] + 2 H+ [periplasm] → Fumarate [cytoplasm] + 2 H+ [cytoplasm] | several | - | KPN_03878 | -
succinate:fumarate antiporter (periplasm) | Fumarate [periplasm] + Succinate [cytoplasm] ⇌ Fumarate [cytoplasm] + Succinate [periplasm] | several | - | KPN_04528 or KPN_00654 or KPN_04367 | -
succinate transport via proton symport (2 H) (periplasm) | 2 H+ [periplasm] + Succinate [periplasm] → 2 H+ [cytoplasm] + Succinate [cytoplasm] | several | - | KPN_03878 | -
succinate transport out via proton antiport (periplasm) | H+ [periplasm] + Succinate [cytoplasm] → H+ [cytoplasm] + Succinate [periplasm] | several | - | - | -
Succintate transport via proton symport (3 H) (periplasm) | 3 H+ [periplasm] + Succinate [periplasm] → 3 H+ [cytoplasm] + Succinate [cytoplasm] | several | - | KPN_04528 or KPN_04367 | -
Tartrate/succinate antiporter (periplasm) | Succinate [cytoplasm] + L-tartrate [periplasm] ⇌ Succinate [periplasm] + L-tartrate [cytoplasm] | several | - | KPN_01547 | -
Fumarate transport via proton symport (3 H) (periplasm) | Fumarate [periplasm] + 3 H+ [periplasm] → Fumarate [cytoplasm] + 3 H+ [cytoplasm] | several | - | KPN_04367 or KPN_04528 or KPN_00654 | -
sn-glycerol-3-phosphocholine transport via ABC system (periplasm) | ATP [cytoplasm] + sn-Glycero-3-phosphocholine [periplasm] + H2O [cytoplasm] → ADP [cytoplasm] + sn-Glycero-3-phosphocholine [cytoplasm] + H+ [cytoplasm] + Phosphate [cytoplasm] | several | - | KPN_03812 and KPN_03810 and KPN_03811 and KPN_03813 | -
sn-glycerol-3-phosphoethanolamine transport via ABC system (periplasm) | ATP [cytoplasm] + sn-Glycero-3-phosphoethanolamine [periplasm] + H2O [cytoplasm] → ADP [cytoplasm] + sn-Glycero-3-phosphoethanolamine [cytoplasm] + H+ [cytoplasm] + Phosphate [cytoplasm] | several | - | KPN_03812 and KPN_03810 and KPN_03811 and KPN_03813 | -
sn-glycerol-3-phosphoglycerol transport via ABC system (periplasm) | ATP [cytoplasm] + Glycerophosphoglycerol [periplasm] + H2O [cytoplasm] → ADP [cytoplasm] + Glycerophosphoglycerol [cytoplasm] + H+ [cytoplasm] + Phosphate [cytoplasm] | several | - | KPN_03812 and KPN_03810 and KPN_03811 and KPN_03813 | -
sn-glycerol-3-phosphoethanolamine transport via ABC system (periplasm) | ATP [cytoplasm] + sn-Glycero-3-phospho-1-inositol [periplasm] + H2O [cytoplasm] → ADP [cytoplasm] + sn-Glycero-3-phospho-1-inositol [cytoplasm] + H+ [cytoplasm] + Phosphate [cytoplasm] | several | - | KPN_03812 and KPN_03810 and KPN_03811 and KPN_03813 | -
sn-glycerol-3-phosphoserine transport via ABC system (periplasm) | ATP [cytoplasm] + Glycerophosphoserine [periplasm] + H2O [cytoplasm] → ADP [cytoplasm] + Glycerophosphoserine [cytoplasm] + H+ [cytoplasm] + Phosphate [cytoplasm] | several | - | KPN_03812 and KPN_03810 and KPN_03811 and KPN_03813 | -
Glucose-6-phosphate transport via phosphate antiport (periplasm) | D-Glucose 6-phosphate [periplasm] + 2 Phosphate [cytoplasm] → D-Glucose 6-phosphate [cytoplasm] + 2 Phosphate [periplasm] | several | - | KPN_04069 | -
L-galactonate transport via proton symport (periplasm) | L-Galactonate [periplasm] + H+ [periplasm] → L-Galactonate [cytoplasm] + H+ [cytoplasm] | several | - | KPN_01586 | -
D-galactonate transport via proton symport (periplasm) | D-Galactonate [periplasm] + H+ [periplasm] → D-Galactonate [cytoplasm] + H+ [cytoplasm] | several | - | KPN_04094 | -
D-galactarte transport via proton symport, reversible (periplasm) | D-Galactarate [periplasm] + H+ [periplasm] ⇌ D-Galactarate [cytoplasm] + H+ [cytoplasm] | several | - | KPN_03132 or KPN_03539 | -
Galactitol transport via PEP:Pyr PTS (periplasm) | Galactitol [periplasm] + Phosphoenolpyruvate [cytoplasm] → Galactitol 1-phosphate [cytoplasm] + Pyruvate [cytoplasm] | several | - | KPN_03548 and KPN_03549 and KPN_02763 and KPN_03550 and KPN_02762 | -
D-galacturonate transport via proton symport, reversible (periplasm) | D-Galacturonate [periplasm] + H+ [periplasm] ⇌ D-Galacturonate [cytoplasm] + H+ [cytoplasm] | several | - | KPN_03521 | -
D-galactose transport via ABC system (periplasm) | ATP [cytoplasm] + D-Galactose [periplasm] + H2O [cytoplasm] → ADP [cytoplasm] + D-Galactose [cytoplasm] + H+ [cytoplasm] + Phosphate [cytoplasm] | several | 3.6.3.17 | KPN_02586 and KPN_02587 and KPN_02588 | -
D-galactose transport in via proton symport (periplasm) | D-Galactose [periplasm] + H+ [periplasm] → D-Galactose [cytoplasm] + H+ [cytoplasm] | several | - | KPN_03376 | -
D-Glucosamine 6-phosphate transport via phosphate antiport (periplasm) | D-Glucosamine 6-phosphate [periplasm] + 2 Phosphate [cytoplasm] → D-Glucosamine 6-phosphate [cytoplasm] + 2 Phosphate [periplasm] | several | - | KPN_04069 | -
D-glucosamine transport via PEP:Pyr PTS (periplasm) | D-Glucosamine [periplasm] + Phosphoenolpyruvate [cytoplasm] → D-Glucosamine 6-phosphate [cytoplasm] + Pyruvate [cytoplasm] | several | - | KPN_02335 and KPN_02763 and KPN_02334 and KPN_02333 and KPN_02762 | -
D-gluconate transport via proton symport, reversible (periplasm) | D-Gluconate [periplasm] + H+ [periplasm] ⇌ D-Gluconate [cytoplasm] + H+ [cytoplasm] | several | - | KPN_03800 or KPN_03785 | -
D-glucarate transport via proton symport, reversible (periplasm) | D-Glucarate [periplasm] + H+ [periplasm] ⇌ D-Glucarate [cytoplasm] + H+ [cytoplasm] | several | - | KPN_03132 or KPN_03539 | -
D-glucuronate transport via proton symport, reversible (periplasm) | D-Glucuronate [periplasm] + H+ [periplasm] ⇌ D-Glucuronate [cytoplasm] + H+ [cytoplasm] | several | - | KPN_03521 | -
D-glucose transport via ABC system (periplasm) | ATP [cytoplasm] + D-Glucose [periplasm] + H2O [cytoplasm] → ADP [cytoplasm] + D-Glucose [cytoplasm] + H+ [cytoplasm] + Phosphate [cytoplasm] | several | 3.6.3.17 | KPN_02586 and KPN_02587 and KPN_02588 | -
D-glucose transport via PEP:Pyr PTS (periplasm) | D-Glucose [periplasm] + Phosphoenolpyruvate [cytoplasm] → D-Glucose 6-phosphate [cytoplasm] + Pyruvate [cytoplasm] | several | - | (KPN_02335 and KPN_02763 and KPN_02334 and KPN_02762 and KPN_02333) or (KPN_02764 and KPN_02763 and KPN_01512 and KPN_02762) or (KPN_02764 and KPN_02763 and KPN_01099 and KPN_02762) | -
D-glucose transport in via proton symport (periplasm) | D-Glucose [periplasm] + H+ [periplasm] → D-Glucose [cytoplasm] + H+ [cytoplasm] | several | - | KPN_03376 | -
L-glutamine transport via ABC system (periplasm) | ATP [cytoplasm] + L-Glutamine [periplasm] + H2O [cytoplasm] → ADP [cytoplasm] + L-Glutamine [cytoplasm] + H+ [cytoplasm] + Phosphate [cytoplasm] | several | 3.6.3.21 | KPN_00839 and KPN_00838 and KPN_00840 | -
L-glutamate transport via ABC system (periplasm) | ATP [cytoplasm] + L-Glutamate [periplasm] + H2O [cytoplasm] → ADP [cytoplasm] + L-Glutamate [cytoplasm] + H+ [cytoplasm] + Phosphate [cytoplasm] | several | 3.6.3.21 | KPN_00680 and KPN_00678 and KPN_00679 and KPN_00681 | -
L-glutamate transport via proton symport, reversible (periplasm) | L-Glutamate [periplasm] + H+ [periplasm] ⇌ L-Glutamate [cytoplasm] + H+ [cytoplasm] | several | - | KPN_04480 | -
Na+/glutamate symport (periplasm) | L-Glutamate [periplasm] + Sodium [periplasm] → L-Glutamate [cytoplasm] + Sodium [cytoplasm] | several | - | KPN_04012 | -
Glyceraldehyde facilitated diffusion (periplasm) | D-Glyceraldehyde [periplasm] ⇌ D-Glyceraldehyde [cytoplasm] | several | - | KPN_03485 or KPN_04010 | -
Glycine betaine transport via ABC system (periplasm) | ATP [cytoplasm] + Glycine betaine [periplasm] + H2O [cytoplasm] → ADP [cytoplasm] + Glycine betaine [cytoplasm] + H+ [cytoplasm] + Phosphate [cytoplasm] | several | - | KPN_02565 and KPN_02566 and KPN_02564 and KPN_02567 | -
Glycine betaine transport via proton symport (periplasm) | Glycine betaine [periplasm] + H+ [periplasm] → Glycine betaine [cytoplasm] + H+ [cytoplasm] | several | - | KPN_01014 | -
sn-Glycerol 3-phosphate transport via ABC system (periplasm) | ATP [cytoplasm] + Glycerol 3-phosphate [periplasm] + H2O [cytoplasm] → ADP [cytoplasm] + Glycerol 3-phosphate [cytoplasm] + H+ [cytoplasm] + Phosphate [cytoplasm] | several | 3.6.3.20 | KPN_03812 and KPN_03810 and KPN_03811 and KPN_03813 | -
Glycerol-3-phosphate : phosphate antiporter (periplasm) | Glycerol 3-phosphate [periplasm] + Phosphate [cytoplasm] → Glycerol 3-phosphate [cytoplasm] + Phosphate [periplasm] | several | - | KPN_02646 | -
D-glycerate transport via proton symport, reversible (periplasm) | (R)-Glycerate [periplasm] + H+ [periplasm] ⇌ (R)-Glycerate [cytoplasm] + H+ [cytoplasm] | several | - | KPN_03132 or KPN_03539 | -
glycolate transport via proton symport, reversible (periplasm) | Glycolate [periplasm] + H+ [periplasm] ⇌ Glycolate [cytoplasm] + H+ [cytoplasm] | several | - | KPN_03947 | -
glycolate transport via sodium symport (periplasm) | Glycolate [periplasm] + Sodium [periplasm] → Glycolate [cytoplasm] + Sodium [cytoplasm] | several | - | KPN_04476 | -
glycerol transport via channel (periplasm) | Glycerol [cytoplasm] ⇌ Glycerol [periplasm] | several | - | KPN_03485 or KPN_04010 | -
glycine transport in via proton symport (periplasm) | Glycine [periplasm] + H+ [periplasm] → Glycine [cytoplasm] + H+ [cytoplasm] | several | - | KPN_04601 or KPN_01014 | -
glycine transport in via sodium symport (periplasm) | Glycine [periplasm] + Sodium [periplasm] → Glycine [cytoplasm] + Sodium [cytoplasm] | several | - | KPN_00007 | -
guanosine transport in via proton symport (periplasm) | Guanosine [periplasm] + H+ [periplasm] → Guanosine [cytoplasm] + H+ [cytoplasm] | several | - | KPN_03396 | -
guanine transport in via proton symport (periplasm) | Guanine [periplasm] + H+ [periplasm] → Guanine [cytoplasm] + H+ [cytoplasm] | several | - | KPN_04013 | -
Guanine transport via diffusion (periplasm) | Guanine [periplasm] ⇌ Guanine [cytoplasm] | several | - | KPN_01664 | -
H2O transport via diffusion (periplasm) | H2O [periplasm] ⇌ H2O [cytoplasm] | several | - | KPN_00909 | -
hydrogen transport diffusion (periplasm) | H2 [periplasm] ⇌ H2 [cytoplasm] | several | - | KPN_SPONT | -
3-hydroxycinnamic acid transport via proton symport, reversible (periplasm) | 3-hydroxycinnamic acid [periplasm] + H+ [periplasm] ⇌ 3-hydroxycinnamic acid [cytoplasm] + H+ [cytoplasm] | several | - | KPN_02116 | -
L-histidine transport via ABC system (periplasm) | ATP [cytoplasm] + H2O [cytoplasm] + L-Histidine [periplasm] → ADP [cytoplasm] + H+ [cytoplasm] + L-Histidine [cytoplasm] + Phosphate [cytoplasm] | several | 3.6.3.21 | KPN_02698 and KPN_02697 and KPN_02699 and KPN_02696 | -